CoA synthesis in Enterococcus faecium F9730129 1
Subsystem of AGORA2 Enterococcus faecium F9730129 1, a genome-scale metabolic model of Enterococcus faecium F9730129 1, version 2.01. It holds 9 reactions and 9 genes.

1. acyl-carrier protein synthase (ACPS1), EC 2.7.8.7
   apoprotein + CoA -> acyl carrier protein + H+ + adenosine 3,5-bismonophosphate(4-)  (cytosol)
   Genes: SMS_RS04565

2. 2-dehydropantoate 2-reductase (DPR), EC 1.1.1.169
   2-Dehydropantoate + H+ + NADPH -> NADP+ + (R)-Pantoate  (cytosol)
   Genes: 1157479.3.2399.peg

3. Pantothenate Kinase (PNTK), EC 2.7.1.33
   ATP + (R)-Pantothenate -> D-4-Phosphopantothenate + ADP + H+  (cytosol)
   Genes: 1157479.3.54_7.peg

4. Phosphopantothenate-Cysteine Ligase (PPNCL3), EC 6.3.2.-, 6.3.2.5
   D-4-Phosphopantothenate + ATP + L-cysteine -> N-((R)-4-Phosphopantothenoyl)-L-cysteine + AMP + H+ + Diphosphate  (cytosol)
   Genes: SMS_RS08240 or SMS_RS08235

5. Phosphopantothenoylcysteine Decarboxylase (PPCDC), EC 4.1.1.36
   N-((R)-4-Phosphopantothenoyl)-L-cysteine + H+ -> CO2 + Pantetheine 4-phosphate  (cytosol)
   Genes: 1157479.3.2356.peg

6. Phosphopantetheine Adenylyltransferase (Ec 2.7.7.3) (PTPAT)
   ATP + H+ + Pantetheine 4-phosphate -> Dephospho-CoA + Diphosphate  (cytosol)
   Genes: 1157479.3.1513_15.peg

7. Dephospho Coenzyme A Kinase (DPCOAK), EC 2.7.1.24
   ATP + Dephospho-CoA -> ADP + CoA + H+  (cytosol)
   Genes: 1157479.3.1867_12.peg

8. ATP:Pantothenate 4-Phosphotransferase (r0578), EC 2.7.1.33
   ATP + pantetheine <-> ADP + H+ + Pantetheine 4-phosphate  (cytosol)
   Genes: 1157479.3.54_7.peg

9. (R)-4-Phosphopantothenate:L-Cysteine Ligase Ec:6.3.2.5 (r0671)
   D-4-Phosphopantothenate + CTP + L-cysteine -> N-((R)-4-Phosphopantothenoyl)-L-cysteine + CMP + H+ + Diphosphate  (cytosol)
   Genes: 1157479.3.2355.peg